Model Exported from COBRA Toolbox (hongzhonglu/yeast_GEM_multi_omics_analysis): Glycerolipid metabolism
Organism: Saccharomyces cerevisiae S288C
128 reactions and 28 genes.

reaction | equation | compartment | EC | gene rule | PMID
alcohol dehydrogenase (glycerol, NADP) | D-glyceraldehyde + H+ + NADPH => glycerol + NADP(+) | cytoplasm | - | YPR1 [YDR368W] or GRE3 [YHR104W] | -
glycerol dehydrogenase (NADP-dependent) | glycerol + NADP(+) => glycerone + H+ + NADPH | cytoplasm | - | GCY1 [YOR120W] | -
dihydroxyacetone kinase | ATP + glycerone => ADP + dihydroxyacetone phosphate + H+ | cytoplasm | - | DAK2 [YFL053W] or DAK1 [YML070W] | -
glycerol-3-phosphatase | glycerol 3-phosphate + H2O => glycerol + phosphate | cytoplasm | - | GPP2 [YER062C] or GPP1 [YIL053W] | -
glycerol-3-phosphate acyltransferase (16:0), ER membrane | 2 H+ + palmitoyl-CoA + glycerol 3-phosphate => CoA + 1-acyl-sn-glycerol 3-phosphate (16:0) | cytoplasm | - | SCT1 [YBL011W] or GPT2 [YKR067W] | -
1-acyl-sn-glycerol-3-phosphate acyltransferase (1-16:0, 2-16:1), ER membrane | palmitoleoyl-CoA(4-) + 1-acyl-sn-glycerol 3-phosphate (16:0) => CoA + phosphatidate (1-16:0, 2-16:1) | cytoplasm | - | ALE1 [YOR175C] | -
1-acyl-sn-glycerol-3-phosphate acyltransferase (1-16:0, 2-18:1), ER membrane | oleoyl-CoA + 1-acyl-sn-glycerol 3-phosphate (16:0) => CoA + phosphatidate (1-16:0, 2-18:1) | cytoplasm | - | SLC1 [YDL052C] or ALE1 [YOR175C] | -
glycerol-3-phosphate acyltransferase (16:1), ER membrane | 2 H+ + palmitoleoyl-CoA(4-) + glycerol 3-phosphate => CoA + 1-acyl-sn-glycerol 3-phosphate (16:1) | cytoplasm | - | SCT1 [YBL011W] or GPT2 [YKR067W] | -
1-acyl-sn-glycerol-3-phosphate acyltransferase (1-16:1, 2-16:1), ER membrane | palmitoleoyl-CoA(4-) + 1-acyl-sn-glycerol 3-phosphate (16:1) => CoA + phosphatidate (1-16:1, 2-16:1) | cytoplasm | - | ALE1 [YOR175C] | -
PA phosphatase (1-16:1, 2-16:1), ER membrane | H2O + phosphatidate (1-16:1, 2-16:1) => 2 H+ + phosphate + diglyceride (1-16:1, 2-16:1) | cytoplasm | - | PAH1 [YMR165C] | -
diacylglycerol acyltransferase (1-16:1, 2-16:1, 3-16:1), ER membrane | palmitoleoyl-CoA(4-) + diglyceride (1-16:1, 2-16:1) => CoA + triglyceride (1-16:1, 2-16:1, 3-16:1) | cytoplasm | - | ARE1 [YCR048W] or ARE2 [YNR019W] or DGA1 [YOR245C] | -
PE (1-18:0, 2-16:1) diacylglycerol (1-16:1, 2-16:1) acyltransferase, ER membrane | diglyceride (1-16:1, 2-16:1) + phosphatidylethanolamine (1-18:0, 2-16:1) <=> triglyceride (1-16:1, 2-16:1, 3-16:1) + 1-acylglycerophosphoethanolamine (18:0) | cytoplasm | - | LRO1 [YNR008W] | -
PE (1-18:0, 2-18:1) diacylglycerol (1-16:0, 2-16:1) acyltransferase, ER membrane | diglyceride (1-16:0, 2-16:1) + phosphatidylethanolamine (1-18:0, 2-18:1) <=> triglyceride (1-16:0, 2-16:1, 3-18:1) + 1-acylglycerophosphoethanolamine (18:0) | cytoplasm | - | LRO1 [YNR008W] | -
1-acyl-sn-glycerol-3-phosphate acyltransferase (1-16:1, 2-18:1), ER membrane | oleoyl-CoA + 1-acyl-sn-glycerol 3-phosphate (16:1) => CoA + phosphatidate (1-16:1, 2-18:1) | cytoplasm | - | SLC1 [YDL052C] or ALE1 [YOR175C] | -
glycerol-3-phosphate acyltransferase (18:0), ER membrane | 2 H+ + stearoyl-CoA + glycerol 3-phosphate => CoA + 1-acyl-sn-glycerol 3-phosphate (18:0) | cytoplasm | - | GPT2 [YKR067W] | -
1-acyl-sn-glycerol-3-phosphate acyltransferase (1-18:0, 2-16:1), ER membrane | palmitoleoyl-CoA(4-) + 1-acyl-sn-glycerol 3-phosphate (18:0) => CoA + phosphatidate (1-18:0, 2-16:1) | cytoplasm | - | ALE1 [YOR175C] | -
1-acyl-sn-glycerol-3-phosphate acyltransferase (1-18:0, 2-18:1), ER membrane | oleoyl-CoA + 1-acyl-sn-glycerol 3-phosphate (18:0) => CoA + phosphatidate (1-18:0, 2-18:1) | cytoplasm | - | SLC1 [YDL052C] or ALE1 [YOR175C] | -
glycerol-3-phosphate acyltransferase (16:0), lipid particle | glycerol 3-phosphate + 2 H+ + palmitoyl-CoA => CoA + 1-acyl-sn-glycerol 3-phosphate (16:0) | cytoplasm | - | GPT2 [YKR067W] | -
1-acyl-sn-glycerol-3-phosphate acyltransferase (1-16:0, 2-18:1), lipid particle | oleoyl-CoA + 1-acyl-sn-glycerol 3-phosphate (16:0) => CoA + phosphatidate (1-16:0, 2-18:1) | cytoplasm | - | SLC1 [YDL052C] or TGL4 [YKR089C] or TGL5 [YOR081C] | -
glycerol-3-phosphate acyltransferase (18:1), lipid particle | glycerol 3-phosphate + 2 H+ + oleoyl-CoA => CoA + 1-acyl-sn-glycerol 3-phosphate (18:1) | cytoplasm | - | GPT2 [YKR067W] | -
1-acyl-sn-glycerol-3-phosphate acyltransferase (1-18:1, 2-18:1), lipid particle | oleoyl-CoA + 1-acyl-sn-glycerol 3-phosphate (18:1) => CoA + phosphatidate (1-18:1, 2-18:1) | cytoplasm | - | SLC1 [YDL052C] or TGL4 [YKR089C] or TGL5 [YOR081C] | -
1-acyl-sn-glycerol-3-phosphate acyltransferase (1-18:1, 2-18:1), ER membrane | oleoyl-CoA + 1-acyl-sn-glycerol 3-phosphate (18:1) => CoA + phosphatidate (1-18:1, 2-18:1) | cytoplasm | - | SLC1 [YDL052C] or ALE1 [YOR175C] | -
1-acyl-sn-glycerol-3-phosphate acyltransferase (1-16:1, 2-18:1), lipid particle | oleoyl-CoA + 1-acyl-sn-glycerol 3-phosphate (16:1) => CoA + phosphatidate (1-16:1, 2-18:1) | cytoplasm | - | SLC1 [YDL052C] or TGL4 [YKR089C] or TGL5 [YOR081C] | -
1-acyl-sn-glycerol-3-phosphate acyltransferase (1-18:0, 2-18:1), lipid particle | oleoyl-CoA + 1-acyl-sn-glycerol 3-phosphate (18:0) => CoA + phosphatidate (1-18:0, 2-18:1) | cytoplasm | - | SLC1 [YDL052C] or TGL4 [YKR089C] or TGL5 [YOR081C] | -
PE (1-18:1, 2-16:1) diacylglycerol (1-18:0, 2-16:1) acyltransferase, ER membrane | diglyceride (1-18:0, 2-16:1) + phosphatidylethanolamine (1-18:1, 2-16:1) <=> triglyceride (1-18:0, 2-16:1, 3-16:1) + 1-acylglycerophosphoethanolamine (18:1) | cytoplasm | - | LRO1 [YNR008W] | -
lysoPA phosphatase (16:0), cytoplasm | H2O + 1-acyl-sn-glycerol 3-phosphate (16:0) => 2 H+ + phosphate + 1-monoglyceride (16:0) | cytoplasm | - | PHM8 [YER037W] | -
lysoPA phosphatase (16:1), cytoplasm | H2O + 1-acyl-sn-glycerol 3-phosphate (16:1) => 2 H+ + phosphate + 1-monoglyceride (16:1) | cytoplasm | - | PHM8 [YER037W] | -
lysoPA phosphatase (18:0), cytoplasm | H2O + 1-acyl-sn-glycerol 3-phosphate (18:0) => 2 H+ + phosphate + 1-monoglyceride (18:0) | cytoplasm | - | PHM8 [YER037W] | -
lysoPA phosphatase (18:1), cytoplasm | H2O + 1-acyl-sn-glycerol 3-phosphate (18:1) => 2 H+ + phosphate + 1-monoglyceride (18:1) | cytoplasm | - | PHM8 [YER037W] | -
lysoPA phosphatase (16:0), vacuolar membrane | H2O + 1-acyl-sn-glycerol 3-phosphate (16:0) => phosphate + 2 H+ + 1-monoglyceride (16:0) | cytoplasm | - | DPP1 [YDR284C] | -
lysoPA phosphatase (16:1), vacuolar membrane | H2O + 1-acyl-sn-glycerol 3-phosphate (16:1) => phosphate + 2 H+ + 1-monoglyceride (16:1) | cytoplasm | - | DPP1 [YDR284C] | -
lysoPA phosphatase (18:0), vacuolar membrane | H2O + 1-acyl-sn-glycerol 3-phosphate (18:0) => phosphate + 2 H+ + 1-monoglyceride (18:0) | cytoplasm | - | DPP1 [YDR284C] | -
lysoPA phosphatase (18:1), vacuolar membrane | H2O + 1-acyl-sn-glycerol 3-phosphate (18:1) => phosphate + 2 H+ + 1-monoglyceride (18:1) | cytoplasm | - | DPP1 [YDR284C] | -
lysoPA phosphatase (16:0), Golgi membrane | H2O + 1-acyl-sn-glycerol 3-phosphate (16:0) => phosphate + 2 H+ + 1-monoglyceride (16:0) | cytoplasm | - | LPP1 [YDR503C] | -
lysoPA phosphatase (16:1), Golgi membrane | H2O + 1-acyl-sn-glycerol 3-phosphate (16:1) => phosphate + 2 H+ + 1-monoglyceride (16:1) | cytoplasm | - | LPP1 [YDR503C] | -
lysoPA phosphatase (18:0), Golgi membrane | H2O + 1-acyl-sn-glycerol 3-phosphate (18:0) => phosphate + 2 H+ + 1-monoglyceride (18:0) | cytoplasm | - | LPP1 [YDR503C] | -
lysoPA phosphatase (18:1), Golgi membrane | H2O + 1-acyl-sn-glycerol 3-phosphate (18:1) => phosphate + 2 H+ + 1-monoglyceride (18:1) | cytoplasm | - | LPP1 [YDR503C] | -
TAG lipase (1-16:0, 2-16:1, 3-16:0), lipid particle | triglyceride (1-16:0, 2-16:1, 3-16:0) + H2O => H+ + palmitate + diglyceride (1-16:0, 2-16:1) | cytoplasm | - | LDH1 [YBR204C] or TGL4 [YKR089C] or TGL3 [YMR313C] or TGL5 [YOR081C] or ATG15 [YCR068W] | -
TAG lipase (1-16:0, 2-16:1, 3-16:1), lipid particle | triglyceride (1-16:0, 2-16:1, 3-16:1) + H2O => H+ + palmitoleate + diglyceride (1-16:0, 2-16:1) | cytoplasm | - | LDH1 [YBR204C] or TGL4 [YKR089C] or TGL3 [YMR313C] or TGL5 [YOR081C] | -
TAG lipase (1-16:0, 2-16:1, 3-18:0), lipid particle | triglyceride (1-16:0, 2-16:1, 3-18:0) + H2O => H+ + stearate + diglyceride (1-16:0, 2-16:1) | cytoplasm | - | LDH1 [YBR204C] or TGL4 [YKR089C] or TGL3 [YMR313C] or TGL5 [YOR081C] | -
TAG lipase (1-16:0, 2-16:1, 3-18:1), lipid particle | triglyceride (1-16:0, 2-16:1, 3-18:1) + H2O => H+ + oleate + diglyceride (1-16:0, 2-16:1) | cytoplasm | - | LDH1 [YBR204C] or TGL4 [YKR089C] or TGL3 [YMR313C] or TGL5 [YOR081C] | -
TAG lipase (1-16:1, 2-16:1, 3-16:0), lipid particle | triglyceride (1-16:1, 2-16:1, 3-16:0) + H2O => H+ + palmitate + diglyceride (1-16:1, 2-16:1) | cytoplasm | - | LDH1 [YBR204C] or TGL4 [YKR089C] or TGL3 [YMR313C] or TGL5 [YOR081C] | -
DAG lipase (1-16:1, 2-16:1), lipid particle | diglyceride (1-16:1, 2-16:1) + H2O => H+ + palmitoleate + 1-monoglyceride (16:1) | cytoplasm | - | ATG15 [YCR068W] or TGL3 [YMR313C] | -
MAG lipase (1-16:1), lipid particle | H2O + 1-monoglyceride (16:1) => H+ + palmitoleate + glycerol | cytoplasm | - | YJU3 [YKL094W] | -
TAG lipase (1-16:1, 2-16:1, 3-16:1), lipid particle | triglyceride (1-16:1, 2-16:1, 3-16:1) + H2O => H+ + palmitoleate + diglyceride (1-16:1, 2-16:1) | cytoplasm | - | LDH1 [YBR204C] or TGL4 [YKR089C] or TGL3 [YMR313C] or TGL5 [YOR081C] | -
TAG lipase (1-16:1, 2-16:1, 3-18:0), lipid particle | triglyceride (1-16:1, 2-16:1, 3-18:0) + H2O => H+ + stearate + diglyceride (1-16:1, 2-16:1) | cytoplasm | - | LDH1 [YBR204C] or TGL4 [YKR089C] or TGL3 [YMR313C] or TGL5 [YOR081C] | -
TAG lipase (1-16:1, 2-16:1, 3-18:1), lipid particle | triglyceride (1-16:1, 2-16:1, 3-18:1) + H2O => H+ + oleate + diglyceride (1-16:1, 2-16:1) | cytoplasm | - | LDH1 [YBR204C] or TGL4 [YKR089C] or TGL3 [YMR313C] or TGL5 [YOR081C] | -
TAG lipase (1-18:0, 2-16:1, 3-16:0), lipid particle | triglyceride (1-18:0, 2-16:1, 3-16:0) + H2O => H+ + palmitate + diglyceride (1-18:0, 2-16:1) | cytoplasm | - | LDH1 [YBR204C] or TGL4 [YKR089C] or TGL3 [YMR313C] or TGL5 [YOR081C] | -
TAG lipase (1-18:0, 2-16:1, 3-16:1), lipid particle | triglyceride (1-18:0, 2-16:1, 3-16:1) + H2O => H+ + palmitoleate + diglyceride (1-18:0, 2-16:1) | cytoplasm | - | LDH1 [YBR204C] or TGL4 [YKR089C] or TGL3 [YMR313C] or TGL5 [YOR081C] | -
TAG lipase (1-18:0, 2-16:1, 3-18:0), lipid particle | triglyceride (1-18:0, 2-16:1, 3-18:0) + H2O => H+ + stearate + diglyceride (1-18:0, 2-16:1) | cytoplasm | - | LDH1 [YBR204C] or TGL4 [YKR089C] or TGL3 [YMR313C] or TGL5 [YOR081C] | -
TAG lipase (1-18:0, 2-16:1, 3-18:1), lipid particle | triglyceride (1-18:0, 2-16:1, 3-18:1) + H2O => H+ + oleate + diglyceride (1-18:0, 2-16:1) | cytoplasm | - | LDH1 [YBR204C] or TGL4 [YKR089C] or TGL3 [YMR313C] or TGL5 [YOR081C] | -
TAG lipase (1-18:1, 2-16:1, 3-16:0), lipid particle | triglyceride (1-18:1, 2-16:1, 3-16:0) + H2O => H+ + palmitate + diglyceride (1-18:1, 2-16:1) | cytoplasm | - | LDH1 [YBR204C] or TGL4 [YKR089C] or TGL3 [YMR313C] or TGL5 [YOR081C] | -
TAG lipase (1-18:1, 2-16:1, 3-16:1), lipid particle | triglyceride (1-18:1, 2-16:1, 3-16:1) + H2O => H+ + palmitoleate + diglyceride (1-18:1, 2-16:1) | cytoplasm | - | LDH1 [YBR204C] or TGL4 [YKR089C] or TGL3 [YMR313C] or TGL5 [YOR081C] | -
TAG lipase (1-18:1, 2-16:1, 3-18:0), lipid particle | triglyceride (1-18:1, 2-16:1, 3-18:0) + H2O => H+ + stearate + diglyceride (1-18:1, 2-16:1) | cytoplasm | - | LDH1 [YBR204C] or TGL4 [YKR089C] or TGL3 [YMR313C] or TGL5 [YOR081C] | -
TAG lipase (1-18:1, 2-16:1, 3-18:1), lipid particle | triglyceride (1-18:1, 2-16:1, 3-18:1) + H2O => H+ + oleate + diglyceride (1-18:1, 2-16:1) | cytoplasm | - | LDH1 [YBR204C] or TGL4 [YKR089C] or TGL3 [YMR313C] or TGL5 [YOR081C] | -
TAG lipase (1-16:0, 2-18:1, 3-16:0), lipid particle | triglyceride (1-16:0, 2-18:1, 3-16:0) + H2O => H+ + palmitate + diglyceride (1-16:0, 2-18:1) | cytoplasm | - | LDH1 [YBR204C] or TGL4 [YKR089C] or TGL3 [YMR313C] or TGL5 [YOR081C] | -
TAG lipase (1-16:0, 2-18:1, 3-16:1), lipid particle | triglyceride (1-16:0, 2-18:1, 3-16:1) + H2O => H+ + palmitoleate + diglyceride (1-16:0, 2-18:1) | cytoplasm | - | LDH1 [YBR204C] or TGL4 [YKR089C] or TGL3 [YMR313C] or TGL5 [YOR081C] | -
TAG lipase (1-16:0, 2-18:1, 3-18:0), lipid particle | triglyceride (1-16:0, 2-18:1, 3-18:0) + H2O => H+ + stearate + diglyceride (1-16:0, 2-18:1) | cytoplasm | - | LDH1 [YBR204C] or TGL4 [YKR089C] or TGL3 [YMR313C] or TGL5 [YOR081C] | -
TAG lipase (1-16:0, 2-18:1, 3-18:1), lipid particle | triglyceride (1-16:0, 2-18:1, 3-18:1) + H2O => H+ + oleate + diglyceride (1-16:0, 2-18:1) | cytoplasm | - | LDH1 [YBR204C] or TGL4 [YKR089C] or TGL3 [YMR313C] or TGL5 [YOR081C] | -
TAG lipase (1-16:1, 2-18:1, 3-16:0), lipid particle | triglyceride (1-16:1, 2-18:1, 3-16:0) + H2O => H+ + palmitate + diglyceride (1-16:1, 2-18:1) | cytoplasm | - | LDH1 [YBR204C] or TGL4 [YKR089C] or TGL3 [YMR313C] or TGL5 [YOR081C] | -
TAG lipase (1-16:1, 2-18:1, 3-16:1), lipid particle | triglyceride (1-16:1, 2-18:1, 3-16:1) + H2O => H+ + palmitoleate + diglyceride (1-16:1, 2-18:1) | cytoplasm | - | LDH1 [YBR204C] or TGL4 [YKR089C] or TGL3 [YMR313C] or TGL5 [YOR081C] | -
TAG lipase (1-16:1, 2-18:1, 3-18:0), lipid particle | triglyceride (1-16:1, 2-18:1, 3-18:0) + H2O => H+ + stearate + diglyceride (1-16:1, 2-18:1) | cytoplasm | - | LDH1 [YBR204C] or TGL4 [YKR089C] or TGL3 [YMR313C] or TGL5 [YOR081C] | -
TAG lipase (1-16:1, 2-18:1, 3-18:1), lipid particle | triglyceride (1-16:1, 2-18:1, 3-18:1) + H2O => H+ + oleate + diglyceride (1-16:1, 2-18:1) | cytoplasm | - | LDH1 [YBR204C] or TGL4 [YKR089C] or TGL3 [YMR313C] or TGL5 [YOR081C] | -
TAG lipase (1-18:0, 2-18:1, 3-16:0), lipid particle | triglyceride (1-18:0, 2-18:1, 3-16:0) + H2O => H+ + palmitate + diglyceride (1-18:0, 2-18:1) | cytoplasm | - | LDH1 [YBR204C] or TGL4 [YKR089C] or TGL3 [YMR313C] or TGL5 [YOR081C] | -
TAG lipase (1-18:0, 2-18:1, 3-16:1), lipid particle | triglyceride (1-18:0, 2-18:1, 3-16:1) + H2O => H+ + palmitoleate + diglyceride (1-18:0, 2-18:1) | cytoplasm | - | LDH1 [YBR204C] or TGL4 [YKR089C] or TGL3 [YMR313C] or TGL5 [YOR081C] | -
TAG lipase (1-18:0, 2-18:1, 3-18:0), lipid particle | triglyceride (1-18:0, 2-18:1, 3-18:0) + H2O => H+ + stearate + diglyceride (1-18:0, 2-18:1) | cytoplasm | - | LDH1 [YBR204C] or TGL4 [YKR089C] or TGL3 [YMR313C] or TGL5 [YOR081C] | -
TAG lipase (1-18:0, 2-18:1, 3-18:1), lipid particle | triglyceride (1-18:0, 2-18:1, 3-18:1) + H2O => H+ + oleate + diglyceride (1-18:0, 2-18:1) | cytoplasm | - | LDH1 [YBR204C] or TGL4 [YKR089C] or TGL3 [YMR313C] or TGL5 [YOR081C] | -
TAG lipase (1-18:1, 2-18:1, 3-16:0), lipid particle | triglyceride (1-18:1, 2-18:1, 3-16:0) + H2O => H+ + palmitate + diglyceride (1-18:1, 2-18:1) | cytoplasm | - | LDH1 [YBR204C] or TGL4 [YKR089C] or TGL3 [YMR313C] or TGL5 [YOR081C] | -
TAG lipase (1-18:1, 2-18:1, 3-16:1), lipid particle | triglyceride (1-18:1, 2-18:1, 3-16:1) + H2O => H+ + palmitoleate + diglyceride (1-18:1, 2-18:1) | cytoplasm | - | LDH1 [YBR204C] or TGL4 [YKR089C] or TGL3 [YMR313C] or TGL5 [YOR081C] | -
TAG lipase (1-18:1, 2-18:1, 3-18:0), lipid particle | triglyceride (1-18:1, 2-18:1, 3-18:0) + H2O => H+ + stearate + diglyceride (1-18:1, 2-18:1) | cytoplasm | - | LDH1 [YBR204C] or TGL4 [YKR089C] or TGL3 [YMR313C] or TGL5 [YOR081C] | -
TAG lipase (1-18:1, 2-18:1, 3-18:1), lipid particle | triglyceride (1-18:1, 2-18:1, 3-18:1) + H2O => H+ + oleate + diglyceride (1-18:1, 2-18:1) | cytoplasm | - | LDH1 [YBR204C] or TGL4 [YKR089C] or TGL3 [YMR313C] or TGL5 [YOR081C] | -
MAG lipase (1-16:0), lipid particle | H2O + 1-monoglyceride (16:0) => H+ + palmitate + glycerol | cytoplasm | - | YJU3 [YKL094W] | -
MAG lipase (1-18:0), lipid particle | H2O + 1-monoglyceride (18:0) => H+ + stearate + glycerol | cytoplasm | - | YJU3 [YKL094W] | -
MAG lipase (1-18:1), lipid particle | H2O + 1-monoglyceride (18:1) => H+ + oleate + glycerol | cytoplasm | - | YJU3 [YKL094W] | -
lysoPE (1-16:0) oleoyl-CoA acyltransferase, lipid particle | oleoyl-CoA + 1-acylglycerophosphoethanolamine (16:0) => CoA + phosphatidylethanolamine (1-16:0, 2-18:1) | cytoplasm | - | TGL3 [YMR313C] | -
lysoPE (1-16:1) oleoyl-CoA acyltransferase, lipid particle | oleoyl-CoA + 1-acylglycerophosphoethanolamine (16:1) => CoA + phosphatidylethanolamine (1-16:1, 2-18:1) | cytoplasm | - | TGL3 [YMR313C] | -
acyl-CoA:sn-glycerol-3-phosphate 1-O-acyltransferase | Acyl-CoA + 1-acyl-sn-glycerol 3-phosphate <=> CoA + 1,2-diacyl-sn-glycerol 3-phosphate | cytoplasm | - | ICT1 [YLR099C] or LOA1 [YPR139C] | -
D-Glyceraldehyde:NAD+ oxidoreductase | D-glyceraldehyde + H2O + NAD <=> 2 H+ + NADH + D-Glycerate | cytoplasm | - | HFD1 [YMR110C] | -
Glycerol-2-phosphate phosphohydrolase | H2O + glycerol 2-phosphate(2-) => glycerol + phosphate | cytoplasm | - | - | -
glycerol-1-phosphate phosphohydrolase | H2O + glycerol 1-phosphate => glycerol + phosphate | cytoplasm | - | GPP1 [YIL053W] or GPP2 [YER062C] | -
PA phosphatase (1-16:0, 2-16:1), vacuolar membrane | phosphatidate (1-16:0, 2-16:1) + H2O => phosphate + diglyceride (1-16:0, 2-16:1) + 2 H+ | cytoplasm | - | DPP1 [YDR284C] | -
PA phosphatase (1-16:0, 2-18:1), vacuolar membrane | H2O + phosphatidate (1-16:0, 2-18:1) => phosphate + diglyceride (1-16:0, 2-18:1) + 2 H+ | cytoplasm | - | DPP1 [YDR284C] | -
PA phosphatase (1-16:1, 2-16:1), vacuolar membrane | H2O + phosphatidate (1-16:1, 2-16:1) => phosphate + diglyceride (1-16:1, 2-16:1) + 2 H+ | cytoplasm | - | DPP1 [YDR284C] | -
PA phosphatase (1-16:1, 2-18:1), vacuolar membrane | H2O + phosphatidate (1-16:1, 2-18:1) => phosphate + diglyceride (1-16:1, 2-18:1) + 2 H+ | cytoplasm | - | DPP1 [YDR284C] | -
PA phosphatase (1-18:0, 2-16:1), vacuolar membrane | H2O + phosphatidate (1-18:0, 2-16:1) => phosphate + diglyceride (1-18:0, 2-16:1) + 2 H+ | cytoplasm | - | DPP1 [YDR284C] | -
PA phosphatase (1-18:0, 2-18:1), vacuolar membrane | H2O + phosphatidate (1-18:0, 2-18:1) => phosphate + diglyceride (1-18:0, 2-18:1) + 2 H+ | cytoplasm | - | DPP1 [YDR284C] | -
PA phosphatase (1-18:1, 2-16:1), vacuolar membrane | H2O + phosphatidate (1-18:1, 2-16:1) => phosphate + diglyceride (1-18:1, 2-16:1) + 2 H+ | cytoplasm | - | DPP1 [YDR284C] | -
PA phosphatase (1-18:1, 2-18:1), vacuolar membrane | H2O + phosphatidate (1-18:1, 2-18:1) => phosphate + diglyceride (1-18:1, 2-18:1) + 2 H+ | cytoplasm | - | DPP1 [YDR284C] | -
PA phosphatase (1-16:0, 2-16:1), Golgi membrane | phosphatidate (1-16:0, 2-16:1) + H2O => phosphate + diglyceride (1-16:0, 2-16:1) + 2 H+ | cytoplasm | - | LPP1 [YDR503C] | -
PA phosphatase (1-16:0, 2-18:1), Golgi membrane | H2O + phosphatidate (1-16:0, 2-18:1) => phosphate + diglyceride (1-16:0, 2-18:1) + 2 H+ | cytoplasm | - | LPP1 [YDR503C] | -
PA phosphatase (1-16:1, 2-16:1), Golgi membrane | H2O + phosphatidate (1-16:1, 2-16:1) => phosphate + diglyceride (1-16:1, 2-16:1) + 2 H+ | cytoplasm | - | LPP1 [YDR503C] | -
PA phosphatase (1-16:1, 2-18:1), Golgi membrane | H2O + phosphatidate (1-16:1, 2-18:1) => phosphate + diglyceride (1-16:1, 2-18:1) + 2 H+ | cytoplasm | - | LPP1 [YDR503C] | -
PA phosphatase (1-18:0, 2-16:1), Golgi membrane | H2O + phosphatidate (1-18:0, 2-16:1) => phosphate + diglyceride (1-18:0, 2-16:1) + 2 H+ | cytoplasm | - | LPP1 [YDR503C] | -
PA phosphatase (1-18:0, 2-18:1), Golgi membrane | H2O + phosphatidate (1-18:0, 2-18:1) => phosphate + diglyceride (1-18:0, 2-18:1) + 2 H+ | cytoplasm | - | LPP1 [YDR503C] | -
PA phosphatase (1-18:1, 2-16:1), Golgi membrane | H2O + phosphatidate (1-18:1, 2-16:1) => phosphate + diglyceride (1-18:1, 2-16:1) + 2 H+ | cytoplasm | - | LPP1 [YDR503C] | -
PA phosphatase (1-18:1, 2-18:1), Golgi membrane | H2O + phosphatidate (1-18:1, 2-18:1) => phosphate + diglyceride (1-18:1, 2-18:1) + 2 H+ | cytoplasm | - | LPP1 [YDR503C] | -
DGPP phosphatase (1-16:0, 2-16:1), vacuolar membrane | H2O + 1,2-diacylglycerol 3-diphosphate (1-16:0, 2-16:1) => phosphatidate (1-16:0, 2-16:1) + phosphate + 2 H+ | cytoplasm | - | DPP1 [YDR284C] | -
PA kinase (1-16:0, 2-16:1), vacuolar membrane | phosphatidate (1-16:0, 2-16:1) + H+ + ATP <=> ADP + 1,2-diacylglycerol 3-diphosphate (1-16:0, 2-16:1) | cytoplasm | - | - | -
DGPP phosphatase (1-16:1, 2-16:1), vacuolar membrane | H2O + 1,2-diacylglycerol 3-diphosphate (1-16:1, 2-16:1) => phosphate + phosphatidate (1-16:1, 2-16:1) + 2 H+ | cytoplasm | - | DPP1 [YDR284C] | -
PA kinase (1-16:1, 2-16:1), vacuolar membrane | phosphatidate (1-16:1, 2-16:1) + H+ + ATP <=> ADP + 1,2-diacylglycerol 3-diphosphate (1-16:1, 2-16:1) | cytoplasm | - | - | -
DGPP phosphatase (1-18:0, 2-16:1), vacuolar membrane | H2O + 1,2-diacylglycerol 3-diphosphate (1-18:0, 2-16:1) => phosphate + phosphatidate (1-18:0, 2-16:1) + 2 H+ | cytoplasm | - | DPP1 [YDR284C] | -
PA kinase (1-18:0, 2-16:1), vacuolar membrane | phosphatidate (1-18:0, 2-16:1) + H+ + ATP <=> ADP + 1,2-diacylglycerol 3-diphosphate (1-18:0, 2-16:1) | cytoplasm | - | - | -
DGPP phosphatase (1-18:1, 2-16:1), vacuolar membrane | H2O + 1,2-diacylglycerol 3-diphosphate (1-18:1, 2-16:1) => phosphate + phosphatidate (1-18:1, 2-16:1) + 2 H+ | cytoplasm | - | DPP1 [YDR284C] | -
PA kinase (1-18:1, 2-16:1), vacuolar membrane | phosphatidate (1-18:1, 2-16:1) + H+ + ATP <=> ADP + 1,2-diacylglycerol 3-diphosphate (1-18:1, 2-16:1) | cytoplasm | - | - | -
DGPP phosphatase (1-16:0, 2-18:1), vacuolar membrane | H2O + 1,2-diacylglycerol 3-diphosphate (1-16:0, 2-18:1) => phosphate + phosphatidate (1-16:0, 2-18:1) + 2 H+ | cytoplasm | - | DPP1 [YDR284C] | -
PA kinase (1-16:0, 2-18:1), vacuolar membrane | phosphatidate (1-16:0, 2-18:1) + H+ + ATP <=> ADP + 1,2-diacylglycerol 3-diphosphate (1-16:0, 2-18:1) | cytoplasm | - | - | -
DGPP phosphatase (1-16:1, 2-18:1), vacuolar membrane | H2O + 1,2-diacylglycerol 3-diphosphate (1-16:1, 2-18:1) => phosphate + phosphatidate (1-16:1, 2-18:1) + 2 H+ | cytoplasm | - | DPP1 [YDR284C] | -
PA kinase (1-16:1, 2-18:1), vacuolar membrane | phosphatidate (1-16:1, 2-18:1) + H+ + ATP <=> ADP + 1,2-diacylglycerol 3-diphosphate (1-16:1, 2-18:1) | cytoplasm | - | - | -
DGPP phosphatase (1-18:0, 2-18:1), vacuolar membrane | H2O + 1,2-diacylglycerol 3-diphosphate (1-18:0, 2-18:1) => phosphate + phosphatidate (1-18:0, 2-18:1) + 2 H+ | cytoplasm | - | DPP1 [YDR284C] | -
PA kinase (1-18:0, 2-18:1), vacuolar membrane | phosphatidate (1-18:0, 2-18:1) + H+ + ATP <=> ADP + 1,2-diacylglycerol 3-diphosphate (1-18:0, 2-18:1) | cytoplasm | - | - | -
DGPP phosphatase (1-18:1, 2-18:1), vacuolar membrane | H2O + 1,2-diacylglycerol 3-diphosphate (1-18:1, 2-18:1) => phosphate + phosphatidate (1-18:1, 2-18:1) + 2 H+ | cytoplasm | - | DPP1 [YDR284C] | -
PA kinase (1-18:1, 2-18:1), vacuolar membrane | phosphatidate (1-18:1, 2-18:1) + H+ + ATP <=> ADP + 1,2-diacylglycerol 3-diphosphate (1-18:1, 2-18:1) | cytoplasm | - | - | -
DGPP phosphatase (1-16:0, 2-16:1), Golgi membrane | H2O + 1,2-diacylglycerol 3-diphosphate (1-16:0, 2-16:1) => phosphatidate (1-16:0, 2-16:1) + phosphate + 2 H+ | cytoplasm | - | LPP1 [YDR503C] | -
PA kinase (1-16:0, 2-16:1), Golgi membrane | phosphatidate (1-16:0, 2-16:1) + H+ + ATP <=> ADP + 1,2-diacylglycerol 3-diphosphate (1-16:0, 2-16:1) | cytoplasm | - | - | -
DGPP phosphatase (1-16:1, 2-16:1), Golgi membrane | H2O + 1,2-diacylglycerol 3-diphosphate (1-16:1, 2-16:1) => phosphate + phosphatidate (1-16:1, 2-16:1) + 2 H+ | cytoplasm | - | LPP1 [YDR503C] | -
PA kinase (1-16:1, 2-16:1), Golgi membrane | phosphatidate (1-16:1, 2-16:1) + H+ + ATP <=> ADP + 1,2-diacylglycerol 3-diphosphate (1-16:1, 2-16:1) | cytoplasm | - | - | -
DGPP phosphatase (1-18:0, 2-16:1), Golgi membrane | H2O + 1,2-diacylglycerol 3-diphosphate (1-18:0, 2-16:1) => phosphate + phosphatidate (1-18:0, 2-16:1) + 2 H+ | cytoplasm | - | LPP1 [YDR503C] | -
PA kinase (1-18:0, 2-16:1), Golgi membrane | phosphatidate (1-18:0, 2-16:1) + H+ + ATP <=> ADP + 1,2-diacylglycerol 3-diphosphate (1-18:0, 2-16:1) | cytoplasm | - | - | -
DGPP phosphatase (1-18:1, 2-16:1), Golgi membrane | H2O + 1,2-diacylglycerol 3-diphosphate (1-18:1, 2-16:1) => phosphate + phosphatidate (1-18:1, 2-16:1) + 2 H+ | cytoplasm | - | LPP1 [YDR503C] | -
PA kinase (1-18:1, 2-16:1), Golgi membrane | phosphatidate (1-18:1, 2-16:1) + H+ + ATP <=> ADP + 1,2-diacylglycerol 3-diphosphate (1-18:1, 2-16:1) | cytoplasm | - | - | -
DGPP phosphatase (1-16:0, 2-18:1), Golgi membrane | H2O + 1,2-diacylglycerol 3-diphosphate (1-16:0, 2-18:1) => phosphate + phosphatidate (1-16:0, 2-18:1) + 2 H+ | cytoplasm | - | LPP1 [YDR503C] | -
PA kinase (1-16:0, 2-18:1), Golgi membrane | phosphatidate (1-16:0, 2-18:1) + H+ + ATP <=> ADP + 1,2-diacylglycerol 3-diphosphate (1-16:0, 2-18:1) | cytoplasm | - | - | -
DGPP phosphatase (1-16:1, 2-18:1), Golgi membrane | H2O + 1,2-diacylglycerol 3-diphosphate (1-16:1, 2-18:1) => phosphate + phosphatidate (1-16:1, 2-18:1) + 2 H+ | cytoplasm | - | LPP1 [YDR503C] | -
PA kinase (1-16:1, 2-18:1), Golgi membrane | phosphatidate (1-16:1, 2-18:1) + H+ + ATP <=> ADP + 1,2-diacylglycerol 3-diphosphate (1-16:1, 2-18:1) | cytoplasm | - | - | -
DGPP phosphatase (1-18:0, 2-18:1), Golgi membrane | H2O + 1,2-diacylglycerol 3-diphosphate (1-18:0, 2-18:1) => phosphate + phosphatidate (1-18:0, 2-18:1) + 2 H+ | cytoplasm | - | LPP1 [YDR503C] | -
PA kinase (1-18:0, 2-18:1), Golgi membrane | phosphatidate (1-18:0, 2-18:1) + H+ + ATP <=> ADP + 1,2-diacylglycerol 3-diphosphate (1-18:0, 2-18:1) | cytoplasm | - | - | -
DGPP phosphatase (1-18:1, 2-18:1), Golgi membrane | H2O + 1,2-diacylglycerol 3-diphosphate (1-18:1, 2-18:1) => phosphate + phosphatidate (1-18:1, 2-18:1) + 2 H+ | cytoplasm | - | LPP1 [YDR503C] | -
PA kinase (1-18:1, 2-18:1), Golgi membrane | phosphatidate (1-18:1, 2-18:1) + H+ + ATP <=> ADP + 1,2-diacylglycerol 3-diphosphate (1-18:1, 2-18:1) | cytoplasm | - | - | -